A KEGG organism pathway
Organism: Azospirillum humicireducens (Prokaryotes > Bacteria > Alphaproteobacteria > Azospirillum)
The steps and any description are KEGG's general ones. This genome's genes are matched to them by orthology.

Reaction sequence 1
1) Pyruvate => (S)-2-Acetolactate. (S)-2-Acetolactate + CO2 <=> 2 Pyruvate (R00226, EC 2.2.1.6). Catalysed by acetolactate synthase I/II/III large subunit: A6A40_08735; acetolactate synthase I/III small subunit: A6A40_08730.
2) (S)-2-Acetolactate <=> 3-Hydroxy-3-methyl-2-oxobutanoic acid (R05071, EC 1.1.1.86). Catalysed by ketol-acid reductoisomerase: A6A40_08725.
3) 3-Hydroxy-3-methyl-2-oxobutanoic acid => (R)-2,3-Dihydroxy-3-methylbutanoate. (R)-2,3-Dihydroxy-3-methylbutanoate + NADP+ <=> 3-Hydroxy-3-methyl-2-oxobutanoic acid + NADPH + H+ (R04440, EC 1.1.1.86). Catalysed by ketol-acid reductoisomerase: A6A40_08725.
Alternative to steps 2-3: (S)-2-Acetolactate => (R)-2,3-Dihydroxy-3-methylbutanoate. (R)-2,3-Dihydroxy-3-methylbutanoate + NADP+ <=> (S)-2-Acetolactate + NADPH + H+ (R04439, EC 1.1.1.86). Catalysed by ketol-acid reductoisomerase: A6A40_08725.
4) (R)-2,3-Dihydroxy-3-methylbutanoate => 3-Methyl-2-oxobutanoic acid. (R)-2,3-Dihydroxy-3-methylbutanoate <=> 3-Methyl-2-oxobutanoic acid + H2O (R04441, EC 4.2.1.9). Catalysed by dihydroxy-acid dehydratase: A6A40_26220.
5) 3-Methyl-2-oxobutanoic acid <=> L-Valine. L-Valine + 2-Oxoglutarate <=> 3-Methyl-2-oxobutanoic acid + L-Glutamate (R01214, EC 2.6.1.42). Catalysed by branched-chain amino acid aminotransferase: A6A40_11205, A6A40_19075, A6A40_28125.
6) New starting compound: 2-Oxobutanoate => (S)-2-Aceto-2-hydroxybutanoate. Pyruvate + 2-Oxobutanoate <=> (S)-2-Aceto-2-hydroxybutanoate + CO2 (R08648, EC 2.2.1.6). Catalysed by acetolactate synthase I/II/III large subunit: A6A40_08735; acetolactate synthase I/III small subunit: A6A40_08730.
7) (S)-2-Aceto-2-hydroxybutanoate <=> (R)-3-Hydroxy-3-methyl-2-oxopentanoate (R05069, EC 1.1.1.86). Catalysed by ketol-acid reductoisomerase: A6A40_08725.
8) (R)-3-Hydroxy-3-methyl-2-oxopentanoate => (R)-2,3-Dihydroxy-3-methylpentanoate. (R)-2,3-Dihydroxy-3-methylpentanoate + NADP+ <=> (R)-3-Hydroxy-3-methyl-2-oxopentanoate + NADPH + H+ (R05068, EC 1.1.1.86). Catalysed by ketol-acid reductoisomerase: A6A40_08725.
9) (R)-2,3-Dihydroxy-3-methylpentanoate => (S)-3-Methyl-2-oxopentanoic acid. (R)-2,3-Dihydroxy-3-methylpentanoate <=> (S)-3-Methyl-2-oxopentanoic acid + H2O (R05070, EC 4.2.1.9). Catalysed by dihydroxy-acid dehydratase: A6A40_26220.
10) (S)-3-Methyl-2-oxopentanoic acid <=> L-Isoleucine. L-Isoleucine + 2-Oxoglutarate <=> (S)-3-Methyl-2-oxopentanoic acid + L-Glutamate (R02199, EC 2.6.1.42). Catalysed by branched-chain amino acid aminotransferase: A6A40_11205, A6A40_19075, A6A40_28125.

Reaction sequence 2
1) L-Aspartate => 4-Phospho-L-aspartate. ATP + L-Aspartate <=> ADP + 4-Phospho-L-aspartate (R00480, EC 2.7.2.4). Catalysed by aspartate kinase: A6A40_11440.
2) 4-Phospho-L-aspartate => L-Aspartate 4-semialdehyde. L-Aspartate 4-semialdehyde + Orthophosphate + NADP+ <=> 4-Phospho-L-aspartate + NADPH + H+ (R02291, EC 1.2.1.11). Catalysed by aspartate-semialdehyde dehydrogenase: A6A40_04815, A6A40_09835.
3) L-Aspartate 4-semialdehyde => (2S,4S)-4-Hydroxy-2,3,4,5-tetrahydrodipicolinate. L-Aspartate 4-semialdehyde + Pyruvate <=> (2S,4S)-4-Hydroxy-2,3,4,5-tetrahydrodipicolinate + H2O (R10147, EC 4.3.3.7). Catalysed by 4-hydroxy-tetrahydrodipicolinate synthase: A6A40_04685, A6A40_17505, A6A40_24005, A6A40_24440.
4) (2S,4S)-4-Hydroxy-2,3,4,5-tetrahydrodipicolinate => 2,3,4,5-Tetrahydrodipicolinate. 2,3,4,5-Tetrahydrodipicolinate + NAD+ + H2O <=> (2S,4S)-4-Hydroxy-2,3,4,5-tetrahydrodipicolinate + NADH + H+ (R04198, EC 1.17.1.8). Catalysed by 4-hydroxy-tetrahydrodipicolinate reductase: A6A40_25480. Alternatively: 2,3,4,5-Tetrahydrodipicolinate + NADP+ + H2O <=> (2S,4S)-4-Hydroxy-2,3,4,5-tetrahydrodipicolinate + NADPH + H+ (R04199, EC 1.17.1.8). Catalysed by 4-hydroxy-tetrahydrodipicolinate reductase: A6A40_25480.
5) 2,3,4,5-Tetrahydrodipicolinate => N-Succinyl-2-L-amino-6-oxoheptanedioate. Succinyl-CoA + 2,3,4,5-Tetrahydrodipicolinate + H2O <=> CoA + N-Succinyl-2-L-amino-6-oxoheptanedioate (R04365, EC 2.3.1.117). Catalysed by 2,3,4,5-tetrahydropyridine-2,6-dicarboxylate N-succinyltransferase: dapD (A6A40_01480).
6) N-Succinyl-2-L-amino-6-oxoheptanedioate => N-Succinyl-LL-2,6-diaminoheptanedioate. N-Succinyl-LL-2,6-diaminoheptanedioate + 2-Oxoglutarate <=> N-Succinyl-2-L-amino-6-oxoheptanedioate + L-Glutamate (R04475, EC 2.6.1.17). Catalysed by acetylornithine/N-succinyldiaminopimelate aminotransferase: A6A40_01085; N-succinyldiaminopimelate aminotransferase: A6A40_27730.
7) N-Succinyl-LL-2,6-diaminoheptanedioate => LL-2,6-Diaminoheptanedioate. N-Succinyl-LL-2,6-diaminoheptanedioate + H2O <=> Succinate + LL-2,6-Diaminoheptanedioate (R02734, EC 3.5.1.18). Catalysed by succinyl-diaminopimelate desuccinylase: A6A40_01470, A6A40_13820.
8) LL-2,6-Diaminoheptanedioate <=> meso-2,6-Diaminoheptanedioate (R02735, EC 5.1.1.7). Catalysed by diaminopimelate epimerase: A6A40_02960.
9) meso-2,6-Diaminoheptanedioate => L-Lysine. meso-2,6-Diaminoheptanedioate <=> L-Lysine + CO2 (R00451, EC 4.1.1.20). Catalysed by diaminopimelate decarboxylase: lysA (A6A40_26500).

Reaction sequence 3 (genes listed for only part of it)
1) L-Aspartate => 4-Phospho-L-aspartate. Reaction R00480 (A6A40_11440), as in step 1 of reaction sequence 2.
2) 4-Phospho-L-aspartate => L-Aspartate 4-semialdehyde. Reaction R02291 (A6A40_04815, A6A40_09835), as in step 2 of reaction sequence 2.
3) L-Aspartate 4-semialdehyde => L-Homoserine. L-Homoserine + NAD+ <=> L-Aspartate 4-semialdehyde + NADH + H+ (R01773, EC 1.1.1.3). Catalysed by homoserine dehydrogenase: A6A40_06580. Alternatively: L-Homoserine + NADP+ <=> L-Aspartate 4-semialdehyde + NADPH + H+ (R01775, EC 1.1.1.3). Catalysed by homoserine dehydrogenase: A6A40_06580.
4) L-Homoserine => O-Succinyl-L-homoserine. Succinyl-CoA + L-Homoserine <=> CoA + O-Succinyl-L-homoserine (R01777, EC 2.3.1.46). Catalysed by homoserine O-acetyltransferase/O-succinyltransferase: A6A40_20140, A6A40_21360.
5) O-Succinyl-L-homoserine => L-Cystathionine. O-Succinyl-L-homoserine + L-Cysteine <=> L-Cystathionine + Succinate (R03260, EC 2.5.1.48). Catalysed by cystathionine gamma-synthase: A6A40_29360.
6) From the product of step 3: L-Homoserine => O-Phospho-L-homoserine. ATP + L-Homoserine <=> ADP + O-Phospho-L-homoserine (R01771, EC 2.7.1.39). Catalysed by homoserine kinase type II: A6A40_05365.
7) O-Phospho-L-homoserine => L-Cystathionine. Reaction R13363. No gene is listed for this step.
8) L-Cystathionine => L-Homocysteine. L-Cystathionine + H2O <=> L-Homocysteine + Ammonia + Pyruvate (R01286, EC 4.4.1.13). Catalysed by cysteine-S-conjugate beta-lyase: metC (A6A40_06755).
9) L-Homocysteine => L-Methionine. 5-Methyltetrahydrofolate + L-Homocysteine <=> Tetrahydrofolate + L-Methionine (R00946, EC 2.1.1.13). Catalysed by 5-methyltetrahydrofolate--homocysteine methyltransferase: metH (A6A40_03125).

Reaction sequence 4
1) 5-Phospho-alpha-D-ribose 1-diphosphate => 1-(5-Phospho-D-ribosyl)-ATP. 1-(5-Phospho-D-ribosyl)-ATP + Diphosphate <=> ATP + 5-Phospho-alpha-D-ribose 1-diphosphate (R01071, EC 2.4.2.17). Catalysed by ATP phosphoribosyltransferase: A6A40_24980; ATP phosphoribosyltransferase regulatory subunit: A6A40_30100.
2) 1-(5-Phospho-D-ribosyl)-ATP => Phosphoribosyl-AMP. 1-(5-Phospho-D-ribosyl)-ATP + H2O <=> Phosphoribosyl-AMP + Diphosphate (R04035, EC 3.6.1.31). Catalysed by phosphoribosyl-ATP pyrophosphohydrolase: hisE (A6A40_08690), A6A40_12255.
3) Phosphoribosyl-AMP => 5-(5-Phospho-D-ribosylaminoformimino)-1-(5-phosphoribosyl)-imidazole-4-carboxamide. Phosphoribosyl-AMP + H2O <=> 5-(5-Phospho-D-ribosylaminoformimino)-1-(5-phosphoribosyl)-imidazole-4-carboxamide (R04037, EC 3.5.4.19). Catalysed by phosphoribosyl-AMP cyclohydrolase: A6A40_06760.
4) 5-(5-Phospho-D-ribosylaminoformimino)-1-(5-phosphoribosyl)-imidazole-4-carboxamide <=> N-(5'-Phospho-D-1'-ribulosylformimino)-5-amino-1-(5''-phospho-D-ribosyl)-4-imidazolecarboxamide (R04640, EC 5.3.1.16). Catalysed by phosphoribosylformimino-5-aminoimidazole carboxamide ribotide isomerase: hisA (A6A40_12245), A6A40_18450.
5) N-(5'-Phospho-D-1'-ribulosylformimino)-5-amino-1-(5''-phospho-D-ribosyl)-4-imidazolecarboxamide => D-erythro-1-(Imidazol-4-yl)glycerol 3-phosphate. N-(5'-Phospho-D-1'-ribulosylformimino)-5-amino-1-(5''-phospho-D-ribosyl)-4-imidazolecarboxamide + L-Glutamine <=> D-erythro-1-(Imidazol-4-yl)glycerol 3-phosphate + 1-(5'-Phosphoribosyl)-5-amino-4-imidazolecarboxamide + L-Glutamate (R04558, EC 4.3.2.10). Catalysed by imidazole glycerol-phosphate synthase subunit HisF: A6A40_12250; imidazole glycerol-phosphate synthase subunit HisH: A6A40_12235.
6) D-erythro-1-(Imidazol-4-yl)glycerol 3-phosphate => 3-(Imidazol-4-yl)-2-oxopropyl phosphate. D-erythro-1-(Imidazol-4-yl)glycerol 3-phosphate <=> 3-(Imidazol-4-yl)-2-oxopropyl phosphate + H2O (R03457, EC 4.2.1.19). Catalysed by imidazoleglycerol-phosphate dehydratase: A6A40_12230.
7) 3-(Imidazol-4-yl)-2-oxopropyl phosphate => L-Histidinol phosphate. L-Histidinol phosphate + 2-Oxoglutarate <=> 3-(Imidazol-4-yl)-2-oxopropyl phosphate + L-Glutamate (R03243, EC 2.6.1.9). Catalysed by histidinol-phosphate aminotransferase: A6A40_06730, A6A40_21350.
8) L-Histidinol phosphate => L-Histidinol. L-Histidinol phosphate + H2O <=> L-Histidinol + Orthophosphate (R03013, EC 3.1.3.15). Catalysed by histidinol-phosphatase: hisN (A6A40_01145).
9) L-Histidinol => L-Histidinal. L-Histidinol + NAD+ <=> L-Histidinal + NADH + H+ (R03012, EC 1.1.1.23). Catalysed by histidinol dehydrogenase: hisD (A6A40_24985).
10) L-Histidinal => L-Histidine. L-Histidinal + H2O + NAD+ <=> L-Histidine + NADH + H+ (R01163, EC 1.1.1.23). Catalysed by histidinol dehydrogenase: hisD.

Reaction sequence 5
1) Phosphoenolpyruvate + D-Erythrose 4-phosphate => 2-Dehydro-3-deoxy-D-arabino-heptonate 7-phosphate. Phosphoenolpyruvate + D-Erythrose 4-phosphate + H2O <=> 2-Dehydro-3-deoxy-D-arabino-heptonate 7-phosphate + Orthophosphate (R01826, EC 2.5.1.54). Catalysed by 3-deoxy-7-phosphoheptulonate synthase: A6A40_20845.
2) 2-Dehydro-3-deoxy-D-arabino-heptonate 7-phosphate => 3-Dehydroquinate. 2-Dehydro-3-deoxy-D-arabino-heptonate 7-phosphate <=> 3-Dehydroquinate + Orthophosphate (R03083, EC 4.2.3.4). Catalysed by 3-dehydroquinate synthase: A6A40_11780.
3) 3-Dehydroquinate => 3-Dehydroshikimate. 3-Dehydroquinate <=> 3-Dehydroshikimate + H2O (R03084, EC 4.2.1.10). Catalysed by 3-dehydroquinate dehydratase II: aroQ (A6A40_04075), aroQ (A6A40_19090).
4) 3-Dehydroshikimate => Shikimate. Shikimate + NADP+ <=> 3-Dehydroshikimate + NADPH + H+ (R02413, EC 1.1.1.25). Catalysed by shikimate dehydrogenase: A6A40_12160.
5) Shikimate => Shikimate 3-phosphate. ATP + Shikimate <=> ADP + Shikimate 3-phosphate (R02412, EC 2.7.1.71). Catalysed by shikimate kinase: A6A40_11775.
6) Shikimate 3-phosphate => 5-O-(1-Carboxyvinyl)-3-phosphoshikimate. Phosphoenolpyruvate + Shikimate 3-phosphate <=> Orthophosphate + 5-O-(1-Carboxyvinyl)-3-phosphoshikimate (R03460, EC 2.5.1.19). Catalysed by 3-phosphoshikimate 1-carboxyvinyltransferase: aroA (A6A40_00675).
7) 5-O-(1-Carboxyvinyl)-3-phosphoshikimate => Chorismate. 5-O-(1-Carboxyvinyl)-3-phosphoshikimate <=> Chorismate + Orthophosphate (R01714, EC 4.2.3.5). Catalysed by chorismate synthase: A6A40_08900.

Reaction sequence 6
1) Chorismate => Anthranilate. Chorismate + Ammonia <=> Anthranilate + Pyruvate + H2O (R00985, EC 4.1.3.27). Catalysed by anthranilate synthase component I: A6A40_04380; anthranilate synthase component II: A6A40_04655; anthranilate synthase: A6A40_05775. Alternatively: Chorismate + L-Glutamine <=> Anthranilate + Pyruvate + L-Glutamate (R00986, EC 4.1.3.27). Catalysed by anthranilate synthase component I: A6A40_04380; anthranilate synthase component II: A6A40_04655; anthranilate synthase: A6A40_05775.
2) Anthranilate => N-(5-Phospho-D-ribosyl)anthranilate. N-(5-Phospho-D-ribosyl)anthranilate + Diphosphate <=> Anthranilate + 5-Phospho-alpha-D-ribose 1-diphosphate (R01073, EC 2.4.2.18). Catalysed by anthranilate phosphoribosyltransferase: trpD (A6A40_04650).
3) N-(5-Phospho-D-ribosyl)anthranilate <=> 1-(2-Carboxyphenylamino)-1-deoxy-D-ribulose 5-phosphate (R03509, EC 5.3.1.24). Catalysed by phosphoribosylanthranilate isomerase: A6A40_10820.
4) 1-(2-Carboxyphenylamino)-1-deoxy-D-ribulose 5-phosphate => Indoleglycerol phosphate. 1-(2-Carboxyphenylamino)-1-deoxy-D-ribulose 5-phosphate <=> Indoleglycerol phosphate + CO2 + H2O (R03508, EC 4.1.1.48). Catalysed by indole-3-glycerol phosphate synthase: A6A40_04645.
5) Indoleglycerol phosphate => L-Tryptophan. L-Serine + Indoleglycerol phosphate <=> L-Tryptophan + D-Glyceraldehyde 3-phosphate + H2O (R02722, EC 4.2.1.20). Catalysed by tryptophan synthase alpha chain: A6A40_11715; tryptophan synthase beta chain: trpB (A6A40_11720).

Reaction sequence 7
1) L-Glutamate => N-Acetyl-L-glutamate. Acetyl-CoA + L-Glutamate <=> CoA + N-Acetyl-L-glutamate (R00259, EC 2.3.1.1). Catalysed by glutamate N-acetyltransferase / amino-acid N-acetyltransferase: A6A40_00860.
2) N-Acetyl-L-glutamate => N-Acetyl-L-glutamate 5-phosphate. ATP + N-Acetyl-L-glutamate <=> ADP + N-Acetyl-L-glutamate 5-phosphate (R02649, EC 2.7.2.8). Catalysed by acetylglutamate kinase: argB (A6A40_01570).
3) N-Acetyl-L-glutamate 5-phosphate => N-Acetyl-L-glutamate 5-semialdehyde. N-Acetyl-L-glutamate 5-semialdehyde + Orthophosphate + NADP+ <=> N-Acetyl-L-glutamate 5-phosphate + NADPH + H+ (R03443, EC 1.2.1.38). Catalysed by N-acetyl-gamma-glutamyl-phosphate reductase: A6A40_19425.
4) N-Acetyl-L-glutamate 5-semialdehyde => N-Acetylornithine. N-Acetylornithine + 2-Oxoglutarate <=> N-Acetyl-L-glutamate 5-semialdehyde + L-Glutamate (R02283, EC 2.6.1.11). Catalysed by acetylornithine/N-succinyldiaminopimelate aminotransferase: A6A40_01085.
5) N-Acetylornithine => L-Ornithine. N-Acetylornithine + H2O <=> Acetate + L-Ornithine (R00669, EC 3.5.1.16). Catalysed by acetylornithine deacetylase: argE (A6A40_18590), A6A40_27900. Alternatively: N-Acetylornithine + L-Glutamate <=> L-Ornithine + N-Acetyl-L-glutamate (R02282, EC 2.3.1.35). Catalysed by glutamate N-acetyltransferase / amino-acid N-acetyltransferase: A6A40_00860.

Reaction sequence 8
1) Glycerone phosphate <=> D-Glyceraldehyde 3-phosphate. D-Glyceraldehyde 3-phosphate <=> Glycerone phosphate (R01015, EC 5.3.1.1). Catalysed by triosephosphate isomerase (TIM): A6A40_05750.
2) D-Glyceraldehyde 3-phosphate <=> 3-Phospho-D-glyceroyl phosphate. D-Glyceraldehyde 3-phosphate + Orthophosphate + NAD+ <=> 3-Phospho-D-glyceroyl phosphate + NADH + H+ (R01061, EC 1.2.1.12). Catalysed by glyceraldehyde 3-phosphate dehydrogenase (phosphorylating): gap (A6A40_03350).
3) 3-Phospho-D-glyceroyl phosphate <=> 3-Phospho-D-glycerate. ATP + 3-Phospho-D-glycerate <=> ADP + 3-Phospho-D-glyceroyl phosphate (R01512, EC 2.7.2.3). Catalysed by phosphoglycerate kinase: pgk (A6A40_10440).
4) 3-Phospho-D-glycerate <=> 2-Phospho-D-glycerate. 2-Phospho-D-glycerate <=> 3-Phospho-D-glycerate (R01518, EC 5.4.2.11, 5.4.2.12). Catalysed by 2,3-bisphosphoglycerate-dependent phosphoglycerate mutase: A6A40_20550; 2,3-bisphosphoglycerate-independent phosphoglycerate mutase: A6A40_09530.
5) 2-Phospho-D-glycerate <=> Phosphoenolpyruvate. 2-Phospho-D-glycerate <=> Phosphoenolpyruvate + H2O (R00658, EC 4.2.1.11). Catalysed by enolase 1/2/3: A6A40_15185, A6A40_21795.
6) Phosphoenolpyruvate => Pyruvate. ATP + Pyruvate <=> ADP + Phosphoenolpyruvate (R00200, EC 2.7.1.40). Catalysed by pyruvate kinase: pyk (A6A40_20710), pyk (A6A40_21700), pyk (A6A40_22285), pyk (A6A40_26010).

Reaction sequence 9
1) D-Fructose 6-phosphate + D-Glyceraldehyde 3-phosphate <=> D-Erythrose 4-phosphate + D-Xylulose 5-phosphate (R01067, EC 2.2.1.1). Catalysed by transketolase: tkt (A6A40_03355), tkt (A6A40_16795), A6A40_21965, A6A40_21970, tkt (A6A40_28770).
2) D-Erythrose 4-phosphate + D-Fructose 6-phosphate <=> Sedoheptulose 7-phosphate + D-Glyceraldehyde 3-phosphate. Sedoheptulose 7-phosphate + D-Glyceraldehyde 3-phosphate <=> D-Erythrose 4-phosphate + D-Fructose 6-phosphate (R08575, EC 2.2.1.2). Catalysed by transaldolase: fsa (A6A40_10365).
3) Sedoheptulose 7-phosphate + D-Glyceraldehyde 3-phosphate <=> D-Ribose 5-phosphate + D-Xylulose 5-phosphate (R01641, EC 2.2.1.1). Catalysed by transketolase: tkt, A6A40_21965, A6A40_21970.
4) D-Xylulose 5-phosphate <=> D-Ribulose 5-phosphate. D-Ribulose 5-phosphate <=> D-Xylulose 5-phosphate (R01529, EC 5.1.3.1). Catalysed by ribulose-phosphate 3-epimerase: A6A40_05315, rpe (A6A40_28750).
5) D-Ribulose 5-phosphate <=> D-Ribose 5-phosphate. D-Ribose 5-phosphate <=> D-Ribulose 5-phosphate (R01056, EC 5.3.1.6). Catalysed by ribose 5-phosphate isomerase B: rpiB (A6A40_03565).

Reaction sequence 10
1) 3-Phospho-D-glycerate <=> 3-Phosphonooxypyruvate. 3-Phospho-D-glycerate + NAD+ <=> 3-Phosphonooxypyruvate + NADH + H+ (R01513, EC 1.1.1.95). Catalysed by D-3-phosphoglycerate dehydrogenase / 2-oxoglutarate reductase: A6A40_03735.
2) 3-Phosphonooxypyruvate <=> O-Phospho-L-serine. O-Phospho-L-serine + 2-Oxoglutarate <=> 3-Phosphonooxypyruvate + L-Glutamate (R04173, EC 2.6.1.52). Catalysed by phosphoserine aminotransferase: A6A40_29635.
3) O-Phospho-L-serine => L-Serine. O-Phospho-L-serine + H2O <=> L-Serine + Orthophosphate (R00582, EC 3.1.3.3). Catalysed by phosphoserine phosphatase: serB (A6A40_08750).

Reaction sequence 11
1) Chorismate <=> Prephenate (R01715, EC 5.4.99.5). Catalysed by chorismate mutase / prephenate dehydratase: A6A40_21355.
2) Prephenate => Phenylpyruvate. Prephenate <=> Phenylpyruvate + H2O + CO2 (R01373, EC 4.2.1.51, 4.2.1.91). Catalysed by cyclohexadienyl dehydratase: A6A40_19455; prephenate dehydratase: A6A40_01160; chorismate mutase / prephenate dehydratase: A6A40_21355.
3) Phenylpyruvate => L-Phenylalanine. L-Phenylalanine + 2-Oxoglutarate <=> Phenylpyruvate + L-Glutamate (R00694, EC 2.6.1.57, 2.6.1.9). Catalysed by histidinol-phosphate aminotransferase: A6A40_06730, A6A40_21350; aromatic-amino-acid transaminase: A6A40_29185.

Reaction sequence 12
1) Oxaloacetate + Acetyl-CoA => Citrate. Citrate + CoA <=> Acetyl-CoA + H2O + Oxaloacetate (R00351, EC 2.3.3.1). Catalysed by citrate synthase: gltA (A6A40_04610), gltA (A6A40_13645).
2) Citrate => Isocitrate. Citrate <=> cis-Aconitate + H2O (R01325, EC 4.2.1.3). Catalysed by aconitate hydratase 2 / 2-methylisocitrate dehydratase: acnB (A6A40_30285); aconitate hydratase A / 2-methylisocitrate dehydratase: acnA (A6A40_10060). Then: Isocitrate <=> cis-Aconitate + H2O (R01900, EC 4.2.1.3). Catalysed by aconitate hydratase 2 / 2-methylisocitrate dehydratase: acnB; aconitate hydratase A / 2-methylisocitrate dehydratase: acnA. Alternatively: Citrate <=> Isocitrate (R01324, EC 4.2.1.3). Catalysed by aconitate hydratase 2 / 2-methylisocitrate dehydratase: acnB; aconitate hydratase A / 2-methylisocitrate dehydratase: acnA.
3) Isocitrate => 2-Oxoglutarate. Isocitrate + NADP+ <=> Oxalosuccinate + NADPH + H+ (R01899, EC 1.1.1.42). Catalysed by isocitrate dehydrogenase: A6A40_07165, A6A40_07205. Then: Oxalosuccinate <=> 2-Oxoglutarate + CO2 (R00268, EC 1.1.1.42). Catalysed by isocitrate dehydrogenase: A6A40_07165, A6A40_07205. Alternatively: Isocitrate + NADP+ <=> 2-Oxoglutarate + CO2 + NADPH + H+ (R00267, EC 1.1.1.42). Catalysed by isocitrate dehydrogenase: A6A40_07165, A6A40_07205.

Reaction sequence 13
1) L-Glutamate => L-Glutamyl 5-phosphate. ATP + L-Glutamate <=> ADP + L-Glutamyl 5-phosphate (R00239, EC 2.7.2.11). Catalysed by glutamate 5-kinase: A6A40_09505.
2) L-Glutamyl 5-phosphate => L-Glutamate 5-semialdehyde. L-Glutamate 5-semialdehyde + Orthophosphate + NADP+ <=> L-Glutamyl 5-phosphate + NADPH + H+ (R03313, EC 1.2.1.41). Catalysed by glutamate-5-semialdehyde dehydrogenase: A6A40_09550.
3) L-Glutamate 5-semialdehyde => (S)-1-Pyrroline-5-carboxylate. L-Glutamate 5-semialdehyde <=> (S)-1-Pyrroline-5-carboxylate + H2O (R03314). Non-enzymatic.
4) (S)-1-Pyrroline-5-carboxylate => L-Proline. L-Proline + NADP+ <=> (S)-1-Pyrroline-5-carboxylate + NADPH + H+ (R01251, EC 1.5.1.2). Catalysed by pyrroline-5-carboxylate reductase: A6A40_05985.

Reaction sequence 14
1) Carbamoyl phosphate + L-Ornithine => L-Citrulline. Carbamoyl phosphate + L-Ornithine <=> Orthophosphate + L-Citrulline (R01398, EC 2.1.3.3). Catalysed by ornithine carbamoyltransferase: argF (A6A40_01080).
2) L-Citrulline + L-Aspartate => N-(L-Arginino)succinate. ATP + L-Citrulline + L-Aspartate <=> AMP + Diphosphate + N-(L-Arginino)succinate (R01954, EC 6.3.4.5). Catalysed by argininosuccinate synthase: A6A40_11020.
3) N-(L-Arginino)succinate => L-Arginine + Fumarate. N-(L-Arginino)succinate <=> Fumarate + L-Arginine (R01086, EC 4.3.2.1). Catalysed by argininosuccinate lyase: argH (A6A40_26510).

Reaction sequence 15
1) L-Serine => O-Acetyl-L-serine. L-Serine + Acetyl-CoA <=> O-Acetyl-L-serine + CoA (R00586, EC 2.3.1.30). Catalysed by serine O-acetyltransferase: cysE (A6A40_02220), cysE (A6A40_08135), A6A40_20585, cysE (A6A40_25335).
2) O-Acetyl-L-serine + Hydrogen sulfide => L-Cysteine. O-Acetyl-L-serine + Hydrogen sulfide <=> L-Cysteine + Acetate (R00897, EC 2.5.1.47). Catalysed by cysteine synthase: A6A40_04480, A6A40_06700, cysK (A6A40_10585), A6A40_22725.

Reaction sequence 16 (genes listed for only part of it)
1) Pyruvate => (R)-2-Methylmalate. Reaction R07399. No gene is listed for this step.
2) (R)-2-Methylmalate => 2-Methylmaleate. (R)-2-Methylmalate <=> 2-Methylmaleate + H2O (R03896, EC 4.2.1.35). Catalysed by 3-isopropylmalate/(R)-2-methylmalate dehydratase large subunit: leuC (A6A40_09825), A6A40_15280, leuC (A6A40_21935); 3-isopropylmalate/(R)-2-methylmalate dehydratase small subunit: leuD (A6A40_02980), A6A40_15285, leuD (A6A40_21940).
3) 2-Methylmaleate => D-erythro-3-Methylmalate. 2-Methylmaleate + H2O <=> D-erythro-3-Methylmalate (R03898, EC 4.2.1.35). Catalysed by 3-isopropylmalate/(R)-2-methylmalate dehydratase large subunit: leuC, A6A40_15280; 3-isopropylmalate/(R)-2-methylmalate dehydratase small subunit: leuD, A6A40_15285.
4) D-erythro-3-Methylmalate => 2-Oxobutanoate. 2-Oxobutanoate + CO2 + NADH + H+ <=> D-erythro-3-Methylmalate + NAD+ (R00994, EC 1.1.1.85). Catalysed by 3-isopropylmalate dehydrogenase: leuB (A6A40_02985).

Reaction sequence 17 (genes listed for only part of it)
1) D-Ribulose 5-phosphate + Formaldehyde <=> D-arabino-Hex-3-ulose 6-phosphate. Reaction R05338. No gene is listed for this step.
2) D-arabino-Hex-3-ulose 6-phosphate <=> D-Fructose 6-phosphate. Reaction R05339. No gene is listed for this step.
3) D-Fructose 6-phosphate <=> D-Fructose 1,6-bisphosphate. ATP + D-Fructose 6-phosphate <=> ADP + D-Fructose 1,6-bisphosphate (R00756, EC 2.7.1.11). Catalysed by ATP-dependent phosphofructokinase / diphosphate-dependent phosphofructokinase: A6A40_06060.
4) D-Fructose 1,6-bisphosphate <=> D-Glyceraldehyde 3-phosphate. D-Fructose 1,6-bisphosphate <=> Glycerone phosphate + D-Glyceraldehyde 3-phosphate (R01068, EC 4.1.2.13). Catalysed by fructose-bisphosphate aldolase, class II: A6A40_28775.

Further reactions
N-Acetyl-L-citrulline => L-Citrulline. N-Acetyl-L-citrulline + H2O <=> Acetate + L-Citrulline (R09107, EC 3.5.1.16). Catalysed by acetylornithine deacetylase: argE, A6A40_27900.
L-Threonine => 2-Oxobutanoate. L-Threonine <=> 2-Oxobutanoate + Ammonia (R00996, EC 4.3.1.19). Catalysed by threonine dehydratase: A6A40_24775, A6A40_29285; L-serine/L-threonine ammonia-lyase: A6A40_19220.
L-Methionine => S-Adenosyl-L-methionine. Orthophosphate + Diphosphate + S-Adenosyl-L-methionine <=> ATP + L-Methionine + H2O (R00177, EC 2.5.1.6). Catalysed by S-adenosylmethionine synthetase: A6A40_12375.
L-Arginine => L-Ornithine + Urea. L-Arginine + H2O <=> L-Ornithine + Urea (R00551, EC 3.5.3.1). Catalysed by arginase: rocF (A6A40_15365).
O-Phospho-L-homoserine => L-Threonine. O-Phospho-L-homoserine + H2O <=> L-Threonine + Orthophosphate (R01466, EC 4.2.3.1). Catalysed by threonine synthase: A6A40_03270.
3-(4-Hydroxyphenyl)pyruvate => L-Tyrosine. L-Tyrosine + 2-Oxoglutarate <=> 3-(4-Hydroxyphenyl)pyruvate + L-Glutamate (R00734, EC 2.6.1.57, 2.6.1.9). Catalysed by histidinol-phosphate aminotransferase: A6A40_06730, A6A40_21350; aromatic-amino-acid transaminase: A6A40_29185.
Prephenate => L-Arogenate. Oxaloacetate + L-Arogenate <=> L-Aspartate + Prephenate (R01731, EC 2.6.1.57). Catalysed by aromatic-amino-acid transaminase: A6A40_29185.
L-Arogenate => L-Phenylalanine. L-Arogenate <=> L-Phenylalanine + H2O + CO2 (R00691, EC 4.2.1.51, 4.2.1.91). Catalysed by cyclohexadienyl dehydratase: A6A40_19455; prephenate dehydratase: A6A40_01160; chorismate mutase / prephenate dehydratase: A6A40_21355.
D-Ribose 5-phosphate => 5-Phospho-alpha-D-ribose 1-diphosphate. ATP + D-Ribose 5-phosphate <=> AMP + 5-Phospho-alpha-D-ribose 1-diphosphate (R01049, EC 2.7.6.1). Catalysed by ribose-phosphate pyrophosphokinase: A6A40_08975, A6A40_13845.
3-Methyl-2-oxobutanoic acid => alpha-Isopropylmalate. alpha-Isopropylmalate + CoA <=> Acetyl-CoA + 3-Methyl-2-oxobutanoic acid + H2O (R01213, EC 2.3.3.13). Catalysed by 2-isopropylmalate synthase: leuA (A6A40_08950), A6A40_09900.
alpha-Isopropylmalate => (2R,3S)-3-Isopropylmalate. (2R,3S)-3-Isopropylmalate <=> alpha-Isopropylmalate (R10170, EC 4.2.1.33). Catalysed by 3-isopropylmalate/(R)-2-methylmalate dehydratase large subunit: leuC, A6A40_15280; 3-isopropylmalate/(R)-2-methylmalate dehydratase small subunit: leuD, A6A40_15285.
(2R,3S)-3-Isopropylmalate => 4-Methyl-2-oxopentanoate. (2R,3S)-3-Isopropylmalate + NAD+ <=> 4-Methyl-2-oxopentanoate + CO2 + NADH + H+ (R10052, EC 1.1.1.85). Catalysed by 3-isopropylmalate dehydrogenase: leuB.
L-Aspartate => L-Asparagine. ATP + L-Aspartate + L-Glutamine + H2O <=> AMP + Diphosphate + L-Asparagine + L-Glutamate (R00578, EC 6.3.5.4). Catalysed by asparagine synthase (glutamine-hydrolysing): A6A40_16335, asnB (A6A40_20635).
L-Glutamate => L-Glutamine. ATP + L-Glutamate + Ammonia <=> ADP + Orthophosphate + L-Glutamine (R00253, EC 6.3.1.2). Catalysed by glutamine synthetase: glnA (A6A40_07690), A6A40_27635.
L-Glutamine => L-Glutamate. 2 L-Glutamate + NADP+ <=> L-Glutamine + 2-Oxoglutarate + NADPH + H+ (R00114, EC 1.4.1.13). Catalysed by glutamate synthase (NADPH) large chain: A6A40_11520; glutamate synthase (NADPH) small chain: A6A40_11515.
L-Threonine <=> Glycine. L-Threonine <=> Glycine + Acetaldehyde (R00751, EC 4.1.2.48). Catalysed by threonine aldolase: A6A40_25750.
Glycine <=> L-Serine. 5,10-Methylenetetrahydrofolate + Glycine + H2O <=> Tetrahydrofolate + L-Serine (R00945, EC 2.1.2.1). Catalysed by glycine hydroxymethyltransferase: glyA (A6A40_03570).
L-Serine => Pyruvate. L-Serine <=> Pyruvate + Ammonia (R00220, EC 4.3.1.17, 4.3.1.19). Catalysed by L-serine dehydratase: A6A40_16930, A6A40_18305; threonine dehydratase: A6A40_24775, A6A40_29285; L-serine/L-threonine ammonia-lyase: A6A40_19220.
L-Ornithine => L-Proline. L-Ornithine <=> L-Proline + Ammonia (R00671, EC 4.3.1.12). Catalysed by ornithine cyclodeaminase: A6A40_15360.
(S)-1-Pyrroline-5-carboxylate => L-Proline. L-Proline + NAD+ <=> (S)-1-Pyrroline-5-carboxylate + NADH + H+ (R01248, EC 1.5.1.2). Catalysed by pyrroline-5-carboxylate reductase: A6A40_05985.
O-Phospho-L-serine => L-Cysteine. O-Phospho-L-serine + Hydrogen sulfide <=> L-Cysteine + Orthophosphate (R07274, EC 2.5.1.47). Catalysed by cysteine synthase: A6A40_04480, A6A40_06700, cysK, A6A40_22725.
L-Histidinol => L-Histidine. L-Histidinol + 2 NAD+ + H2O <=> L-Histidine + 2 NADH + 2 H+ (R01158, EC 1.1.1.23). Catalysed by histidinol dehydrogenase: hisD.
L-Leucine <=> 4-Methyl-2-oxopentanoate. L-Leucine + 2-Oxoglutarate <=> 4-Methyl-2-oxopentanoate + L-Glutamate (R01090, EC 2.6.1.42). Catalysed by branched-chain amino acid aminotransferase: A6A40_11205, A6A40_19075, A6A40_28125.

Name of this pathway: Biosynthesis of amino acids - Azospirillum humicireducens
KEGG pathway ahu01230
Class: Pathway map

This map presents a modular architecture of the biosynthesis pathways of twenty amino acids, which may be viewed as consisting of the core part and its extensions. The core part is the KEGG module for conversion of three-carbon compounds from glyceraldehyde-3P to pyruvate, together with the pathways around serine and glycine. This KEGG module is the most conserved one in the KEGG MODULE database and is found in almost all the completely sequenced genomes. The extensions are the pathways containing the reaction modules RM001, RM033, RM032, and RM002 for biosynthesis of branched-chain amino acids (left) and basic amino acids (bottom), and the pathways for biosynthesis of histidine and aromatic amino acids (top right). It is interesting to note that the so-called essential amino acids that cannot be synthesized in human and other organisms generally appear in these extensions. Furthermore, the bottom extension of basic amino acids appears to be most divergent containing multiple pathways for lysine biosynthesis and multiple gene sets for arginine biosynthesis.

Modules complete in this genome
Valine/isoleucine biosynthesis, pyruvate => valine / 2-oxobutanoate => isoleucine (M00019)
Serine biosynthesis, glycerate-3P => serine (M00020)
Cysteine biosynthesis, serine => cysteine (M00021)
Shikimate pathway, phosphoenolpyruvate + erythrose-4P => chorismate (M00022)
Tryptophan biosynthesis, chorismate => tryptophan (M00023)
Phenylalanine biosynthesis, chorismate => phenylpyruvate => phenylalanine (M00024)
Histidine biosynthesis, PRPP => histidine (M00026)
Ornithine biosynthesis, glutamate => ornithine (M00028)
Citrate cycle, first carbon oxidation, oxaloacetate => 2-oxoglutarate (M00010)
Glycolysis, core module involving three-carbon compounds (M00002)
PRPP biosynthesis, ribose-5P => PRPP (M00005)
Pentose phosphate pathway, non-oxidative phase, fructose-6P => ribose-5P (M00007)
Proline biosynthesis, glutamate => proline (M00015)
Lysine biosynthesis, succinyl-DAP pathway, aspartate => lysine (M00016)
Methionine biosynthesis, aspartate => homoserine => methionine (M00017)
Threonine biosynthesis, aspartate => homoserine => threonine (M00018)
Isoleucine biosynthesis, threonine => 2-oxobutanoate => isoleucine (M00570)
Leucine biosynthesis, 2-oxoisovalerate => 2-oxoisocaproate (M00432)
Arginine biosynthesis, ornithine => arginine (M00844)
